One subsystem of AGORA2 Rothia mucilaginosa NUM Rm6536, a genome-scale metabolic model of Rothia mucilaginosa NUM Rm6536, version 2.01: 8 reactions and 6 genes.

1. 5-deoxyadenosine nuclosidase
   5-Deoxyadenosine + Water → 5-deoxyribose + Adenine  (cytosol)

2. L-Erythro-4-Hydroxyglutamate:2-Oxoglutarate Aminotransferase, EC 2.6.1.1
   2-Oxoglutarate + erythro-4-hydroxy-L-glutamate(1-) → 4-hydroxy-2-oxoglutarate(2-) + L-glutamate  (cytosol)
   Genes: Rothia_mucilaginosa_NUM_Rm6536__.RAST.CDS.1144 or Rothia_mucilaginosa_NUM_Rm6536__.RAST.CDS.1265

3. methylthioadenosine nucleosidase, EC 3.2.2.16
   5-Methylthioadenosine + Water → 5-Methylthio-D-ribose + Adenine  (cytosol)
   Genes: Rothia_mucilaginosa_NUM_Rm6536__.RAST.CDS.290 and Rothia_mucilaginosa_NUM_Rm6536__.RAST.CDS.290

4. ornithine cyclodeaminase, EC 4.3.1.12
   Ornithine → Ammonium + L-proline  (cytosol)
   Genes: Rothia_mucilaginosa_NUM_Rm6536__.RAST.CDS.835

5. L-ProlineNADP+ 5-oxidoreductase, EC 1.5.1.2
   Nicotinamide adenine dinucleotide phosphate + L-proline ⇌ 1-Pyrroline-5-carboxylate + 2 proton + Nicotinamide adenine dinucleotide phosphate - reduced  (cytosol)
   Genes: Rothia_mucilaginosa_NUM_Rm6536__.RAST.CDS.1085

6. L-ProlineNAD+ 5-Oxidoreductase, EC 1.5.1.2, 1.5.99.8
   Nicotinamide adenine dinucleotide + L-proline → 1-Pyrroline-5-carboxylate + 2 proton + Nicotinamide adenine dinucleotide - reduced  (cytosol)
   Genes: Rothia_mucilaginosa_NUM_Rm6536__.RAST.CDS.1085

7. Proline Dehydrogenase, EC 1.5.-.-, 1.5.99.8
   Flavin adenine dinucleotide oxidized + L-proline → 1-Pyrroline-5-carboxylate + Flavin adenine dinucleotide reduced + proton  (cytosol)
   Genes: Rothia_mucilaginosa_NUM_Rm6536__.RAST.CDS.208

8. Proline dehydrogenase (trans-4-Hydroxy-L-proline), EC 1.5.99.8
   trans-4-hydroxy-L-proline + Flavin adenine dinucleotide oxidized ⇌ L-1-Pyrroline-3-hydroxy-5-carboxylate + Flavin adenine dinucleotide reduced + proton  (cytosol)
   Genes: Rothia_mucilaginosa_NUM_Rm6536__.RAST.CDS.208

Genes: Rothia_mucilaginosa_NUM_Rm6536__.RAST.CDS.1144, Rothia_mucilaginosa_NUM_Rm6536__.RAST.CDS.1265, Rothia_mucilaginosa_NUM_Rm6536__.RAST.CDS.290, Rothia_mucilaginosa_NUM_Rm6536__.RAST.CDS.835, Rothia_mucilaginosa_NUM_Rm6536__.RAST.CDS.1085, Rothia_mucilaginosa_NUM_Rm6536__.RAST.CDS.208

Subsystem: Arginine and proline metabolism